One subsystem of AGORA2 Acinetobacter haemolyticus TG19599, a genome-scale metabolic model of Acinetobacter haemolyticus TG19599, version 2.01: 7 reactions and 11 genes.

- D-ribulose 5-phosphate(2-) <-> D-Arabinose 5-phosphate in the cytosol. arabinose-5-phosphate isomerase (EC 5.3.1.13), encoded by B793_RS0105185.
- D-ribose <-> D-ribulose in the cytosol. D ribose aldose ketose isomerase, encoded by B793_RS0111935.
- gamma-D-Galactonolactone + H2O <-> D-Galactonate + H+ in the cytosol. D-Galactono-1,4-lactone hydroxyacylhydrolase, encoded by WP_005081501.1.
- D-glucuronate <-> D-Fructuronate in the cytosol. glucuronate isomerase (D-glucuronate) (EC 5.3.1.12), encoded by WP_005087083.1.
- D-Galacturonate <-> D-Tagaturonate in the cytosol. glucuronate isomerase (D-galacturonate) (EC 5.3.1.12), encoded by WP_005087083.1.
- H2O + 2 NAD+ + UDPglucose <-> 3 H+ + 2 NADH + UDP-D-glucuronate in the cytosol. UDPglucoseNAD+ oxidoreductase (EC 1.1.1.22), encoded by B793_RS0101070 or (B793_RS0112480 or B793_RS0107685 or B793_RS0107625 or WP_004637413.1).
- aldehydo-D-xylose <-> D-xylulose in the cytosol. xylose isomerase (EC 5.3.1.5), encoded by B793_RS0107620 or WP_005085824.1.

Subsystem: Pentose and glucuronate interconversions